Cardiolipin Biosynthesis CL(13:0/15:0/24:0/25:0) (SMP0666731)

Organism: Rattus norvegicus
Category: Metabolite Pathway / Metabolic
Propagated by homology from SMP0226017

Summary
Cardiolipin (CL) is an important component of the inner mitochondrial membrane where it constitutes about 20% of the total lipid composition. It is essential for the optimal function of numerous enzymes that are involved in mitochondrial energy metabolism (Wikipedia). Cardiolipin biosynthesis occurs mainly in the mitochondria, but there also exists an alternative synthesis route for CDP-diacylglycerol that takes place in the endoplasmic reticulum. This second route may supplement this pathway. All membrane-localized enzymes are coloured dark green in the image. First, dihydroxyacetone phosphate (or glycerone phosphate) from glycolysis is used by the cytosolic enzyme glycerol-3-phosphate dehydrogenase [NAD(+)] to synthesize sn-glycerol 3-phosphate. Second, the mitochondrial outer membrane enzyme glycerol-3-phosphate acyltransferase esterifies an acyl-group to the sn-1 position of sn-glycerol 3-phosphate to form 1-acyl-sn-glycerol 3-phosphate (lysophosphatidic acid or LPA). Third, the enzyme 1-acyl-sn-glycerol-3-phosphate acyltransferase converts LPA into phosphatidic acid (PA or 1,2-diacyl-sn-glycerol 3-phosphate) by esterifying an acyl-group to the sn-2 position of the glycerol backbone. PA is then transferred to the inner mitochondrial membrane to continue cardiolipin synthesis. Fourth, magnesium-dependent phosphatidate cytidylyltransferase catalyzes the conversion of PA into CDP-diacylglycerol. Fifth, CDP-diacylglycerol--glycerol-3-phosphate 3-phosphatidyltransferase synthesizes phosphatidylglycerophosphate (PGP). Sixth, phosphatidylglycerophosphatase and protein-tyrosine phosphatase dephosphorylates PGP to form phosphatidylglycerol (PG). Last, cardiolipin synthase catalyzes the synthesis of cardiolipin by transferring a phosphatidyl group from a second CDP-diacylglycerol to PG. It requires a divalent metal cation cofactor.

References
PMID 15057822, PMID 22673903, PMID 15489334, PMID 15632090